NP_bin_15_pep (JianfengLiu1/Biohydrogen_GEMs_iMeta): Starch and sucrose metabolism
Organism: an organism or community that the file does not name
3 reactions and 3 genes.
The model file names no subsystems; reactions are grouped by the subsystem or pathway that their identifiers have in BiGG, VMH, KEGG or MetaCyc, so a group may be only a fragment of its pathway.

1. Beta-glucosidase (BGLA), EC 3.2.1.21, 3.2.1.74
   Cellobiose + H2O <-> 2 D-Glucose  (cytosol)
   Genes: NP_bin_15_GM000790 or NP_bin_15_GM000868
   KEGG R00306, R06104; MetaNetX MNXR96241

2. 1 4 alpha glucan branching enzyme  glyg4n   bglyg4n (GLBRAN3)
   Glycogen 4 units linear glucan -> Branching glycogen 4 units  (cytosol)
   Genes: NP_bin_15_GM001779

3. Glycogen debranching enzyme  bglyg4n   glyg4n (GLDBRAN3)
   Branching glycogen 4 units -> Glycogen 4 units linear glucan  (cytosol)